# Photosynthesis - antenna proteins - Picosynechococcus sp. PCC 7003
KEGG pathway syl00196
Organism: Picosynechococcus sp. PCC 7003 (Prokaryotes > Bacteria > Cyanobacteriota > Picosynechococcus)
The steps and any description are KEGG's general ones. This genome's genes are matched to them by orthology.
Class: Metabolism > Energy metabolism

The chlorophyll-binding subunits of photosystems I and II are internal antenna light-harvesting proteins of oxygenic photosynthesis. The antenna proteins that exist in phycobilisomes in cyanobacteria and light-harvesting chlorophyll protein complexes in green plants act as peripheral antenna systems, enabling more efficient absorption of light energy.

Genes:
- AWQ21_08925: allophycocyanin [K02092]
- AWQ21_08930: allophycocyanin subunit beta [K02093]
- AWQ21_08935: photosystem I reaction center subunit XII [K02094]
- AWQ21_10860: allophycocyanin [K02095]
- AWQ21_09925: photosystem I reaction center subunit X [K02096]
- AWQ21_07935: allophycocyanin subunit beta [K02097]
- AWQ21_11185: phycocyanin subunit alpha [K02284]
- AWQ21_11180: phycocyanin subunit beta [K02285]
- AWQ21_11190: photosystem I reaction center subunit XII [K02286]
- AWQ21_11195: phycobilisome linker polypeptide [K02287]
- AWQ21_11200: phycocyanobilin lyase [K02288; EC 4.4.1.32]
- AWQ21_11205: phycocyanobilin lyase [K02289; EC 4.4.1.32]
- AWQ21_03400: phycobilisome rod-core linker polypeptide CpcG [K02290]
- AWQ21_04230: phycobilisome rod-core linker polypeptide CpcG [K02290]

Related pathways:
- Photosynthesis
